Amino acids and related molecules in an organism or community that the file does not name
Subsystem of SRR9274985.asm1 (Gibbons-Lab/2021_microbiome_course_data), a genome-scale metabolic model of an organism or community that the file does not name. It holds 17 reactions and 10 genes.
The model file names no subsystems; reactions are grouped by the subsystem or pathway that their identifiers have in BiGG, VMH, KEGG or MetaCyc, so a group may be only a fragment of its pathway.

reaction | equation | compartment | EC | gene rule | PMID
Tetrahydrodipicolinate acetyltransferase | Acetyl-CoA + H2O + 2,3,4,5-Tetrahydrodipicolinate <=> N Acetyl L 2 amino 6 oxopimelate + CoA | cytosol | 2.3.1.-, 2.3.1.89 | - | -
Acetyl L L diaminopimelate aminotransferase | N Acetyl L 2 amino 6 oxopimelate + L-Glutamate => N6 Acetyl LL 2 6 diaminopimelate + 2-Oxoglutarate | cytosol | - | k141_64_4 | -
N6 acetyl LL 2 6 diaminoheptanedioate amidohydrolase | N6 Acetyl LL 2 6 diaminopimelate + H2O <=> LL-2,6-Diaminoheptanedioate + Acetate | cytosol | - | - | -
Dihydroxy acid dehydratase  2 3 dihydroxy 3 methylpentanoate | (R)-2,3-Dihydroxy-3-methylpentanoate => R 2 Oxo 3 methylpentanoate + H2O | cytosol | - | k141_40_45 | -
Isoleucine dehydrogenase | H2O + L-Isoleucine + NAD+ <=> R 2 Oxo 3 methylpentanoate + H+ + NADH + Ammonium | cytosol | 1.4.1.20, 1.4.1.9 | - | -
3 hydroxyisobutyryl CoA hydrolase | H2O + S 3 Hydroxyisobutyryl CoA C25H38N7O18P3S => 3-Hydroxy-2-methylpropanoate + CoA + 2 H+ | cytosol | 3.1.2.4 | - | -
Imidazole glycerol 3 phosphate synthase | L-Glutamine + 5-[(5-phospho-1-deoxyribulos-1-ylamino)methylideneamino]-1-(5-phosphoribosyl)imidazole-4-carboxamide => 5-Amino-1-(5-Phospho-D-ribosyl)imidazole-4-carboxamide + D-erythro-1-(Imidazol-4-yl)glycerol 3-phosphate + L-Glutamate + H+ | cytosol | 2.4.2.-, 4.1.3.- | k141_22_12 or (k141_22_12 and k141_2_33) | -
Imidazoleglycerol phosphate dehydratase | D-erythro-1-(Imidazol-4-yl)glycerol 3-phosphate => H2O + 3-(Imidazol-4-yl)-2-oxopropyl phosphate | cytosol | 4.2.1.19 | k141_2_35 | -
Ornithine transacetylase | N2-Acetyl-L-ornithine + L-Glutamate <=> N-Acetyl-L-glutamate + L Ornithine | cytosol | 2.3.1.35 | k141_23_24 | -
Ornithine carbamoyltransferase | Carbamoyl phosphate + L Ornithine <=> L-Citrulline + H+ + Phosphate | cytosol | 2.1.3.3 | k141_23_27 | -
L methionine S oxide reductase  trdrd | L Methionine S oxide + Reduced thioredoxin => H2O + L-Methionine + Oxidized thioredoxin | cytosol | 1.8.4.13, 1.8.4.14 | k141_21_43 | -
L methionine R oxide  H2O2 | Hydrogen peroxide + L-Methionine => H2O + L methionine R oxide | cytosol | - | k141_21_43 | -
L methionine R oxide reductase  trdrd | L methionine R oxide + Reduced thioredoxin => H2O + L-Methionine + Oxidized thioredoxin | cytosol | - | k141_21_43 | -
Phosphoribosyl AMP cyclohydrolase | H2O + 1-(5-Phosphoribosyl)-AMP => 1-(5-Phosphoribosyl)-5-[(5-phosphoribosylamino)methylideneamino]imidazole-4-carboxamide | cytosol | 3.5.4.19 | k141_22_13 | -
Sulfinoalanine decarboxylase | L-Cysteate + H+ => CO2 + Taurine | cytosol | 4.1.1.15, 4.1.1.29 | - | -
O succinylhomoserine lyase  methanethiol | Methanethiol + O-Succinyl-L-homoserine => H+ + L-Methionine + Succinate | cytosol | 4.2.99.9 | k141_31_37 | -
Tryptophanase  L cysteine | L-Cysteine + H2O => Hydrogen sulfide + Ammonium + Pyruvate | cytosol | 4.4.1.1, 4.4.1.28, 4.4.1.8 | k141_31_37 | -

Genes: k141_64_4, k141_40_45, k141_22_12, k141_2_33, k141_2_35, k141_21_43, k141_23_27, k141_23_24, k141_22_13, k141_31_37